A KEGG organism pathway
Organism: Chlamydia trachomatis L2b/LST (Prokaryotes > Bacteria > Chlamydiota > Chlamydia)
The steps and any description are KEGG's general ones. This genome's genes are matched to them by orthology.

Genes
L2BLST_00704: hypothetical protein [K04056]
L2BLST_00708: putative outer membrane porin HofQ [K03219]
L2BLST_00090: type III secretion system regulator InvE [K04058]
L2BLST_00586: flagellar MS-ring protein [K03222]
L2BLST_00589: type III secretion system protein [K03226]
L2BLST_00590: flagellar biosynthesis protein FliQ [K03227]
L2BLST_00591: flagellar biosynthesis protein FliR [K03228]
L2BLST_00092: type III secretion system protein [K03229]
L2BLST_00091: type III secretion system protein InvA [K03230]
L2BLST_00703: type III secretion system ATPase [K03224; EC 7.4.2.8]
L2BLST_00588: type III secretion system protein [K03223]
L2BLST_00599: putative outer membrane porin HofQ [K02453]
L2BLST_00597: type IV pilin biogenesis protein [K02455]
L2BLST_00598: hypothetical protein [K02454; EC 7.4.2.8]
L2BLST_00467: bifunctional preprotein translocase subunit SecD/SecF [K12257]
L2BLST_00326: preprotein translocase subunit SecE [K03073]
L2BLST_00363: preprotein translocase subunit SecG [K03075]
L2BLST_00536: preprotein translocase subunit SecY [K03076]
L2BLST_00785: preprotein translocase subunit YajC [K03210]
L2BLST_00256: putative inner membrane protein translocase component YidC [K03217]
L2BLST_00740: preprotein translocase subunit SecA [K03070; EC 7.4.2.8]
L2BLST_00873: signal recognition particle-docking protein FtsY [K03110]
L2BLST_00027: signal recognition particle protein [K03106; EC 3.6.5.4]

The pathway described above: Bacterial secretion system - Chlamydia trachomatis L2b/LST
KEGG pathway ctrl03070
Class: Environmental Information Processing > Membrane transport
